AGORA2 Staphylococcus aureus subsp aureus IS 3: Arginine and proline metabolism
Organism: Staphylococcus aureus subsp aureus IS 3
24 reactions and 25 genes.

reaction | equation | compartment | EC | gene rule | PMID
5DOAN: 5-deoxyadenosine nuclosidase | 5-Deoxyadenosine + H2O -> 5-deoxyribose + Adenine | cytosol | - | - | -
ACOTA: acetylornithine transaminase | N(2)-acetyl-L-ornithine + 2-Oxoglutarate <-> 2-acetamido-5-oxopentanoate + L-glutamate | cytosol | 2.6.1.11 | 904775.3.2127_7.peg | -
ORNTAC: ornithine transacetylase | N(2)-acetyl-L-ornithine + L-glutamate <-> N-acetyl-L-glutamate(2-) + Ornithine | cytosol | 2.3.1.35 | 904775.3.1518_17.peg | -
ACGK: acetylglutamate kinase | N-acetyl-L-glutamate(2-) + ATP -> N-acetyl-L-gamma-glutamyl phosphate(3-) + ADP | cytosol | 2.7.2.8 | 904775.3.2126_19_1.peg | -
ORNTA: ornithine transaminase | 2-Oxoglutarate + Ornithine -> L-Glutamate 5-semialdehyde + L-glutamate | cytosol | 2.6.1.13 | IS3_RS15065 | -
ADMDC: Adenosylmethionine Decarboxylase | S-Adenosyl-L-methionine + H+ -> S-Adenosylmethioninamine + CO2 | cytosol | 4.1.1.50 | - | -
ALPHNH: allophanate hydrolase | Allophanate + H2O + 3 H+ -> 2 CO2 + 2 Ammonium | cytosol | 3.5.1.54 | (IS3_RS12925 or IS3_RS17715) and (IS3_RS12930 or IS3_RS17720) | -
AMID: amidase | 4-Guanidinobutanamide + H2O -> 4-Guanidinobutanoate + Ammonium | cytosol | 3.5.1.4 | IS3_RS11830 | -
AMID2: amidase | H2O + 2-Phenylacetamide -> Ammonium + phenylacetate | cytosol | 3.5.1.4 | IS3_RS11830 | -
AMID4: amidase | Acetamide + H2O -> Acetate + Ammonium | cytosol | 3.5.1.4 | IS3_RS11830 | -
AMID5: amidase | Acrylamide + H2O -> acrylate + Ammonium | cytosol | 3.5.1.4 | IS3_RS11830 | -
ARGDA: Arginine deiminase | L-arginine + H2O -> L-citrulline + Ammonium | cytosol | 3.5.3.6 | IS3_RS03655 | -
ARGDC: arginine decarboxylase | L-arginine + H+ -> agmatinium(2+) + CO2 | cytosol | 4.1.1.19 | IS3_RS06765 | -
AGMT: agmatinase | agmatinium(2+) + H2O -> Putrescine + Urea | cytosol | 3.5.3.11 | - | -
UREA: urease | H2O + 2 H+ + Urea -> CO2 + 2 Ammonium | cytosol | 3.5.1.5 | (IS3_RS15355 and IS3_RS15360 and IS3_RS15365) or (IS3_RS15350 and IS3_RS15345 and IS3_RS15335 and IS3_RS15340) | -
CBMKr: Carbamate kinase | ATP + CO2 + Ammonium <-> ADP + Carbamoyl phosphate + 2 H+ | cytosol | 2.7.2.2 | IS3_RS06465 or IS3_RS03640 | -
EHGLAT: L-Erythro-4-Hydroxyglutamate:2-Oxoglutarate Aminotransferase | 2-Oxoglutarate + erythro-4-hydroxy-L-glutamate(1-) -> 4-hydroxy-2-oxoglutarate(2-) + L-glutamate | cytosol | 2.6.1.1 | IS3_RS16490 | -
MTAN: methylthioadenosine nucleosidase | 5-Methylthioadenosine + H2O -> 5-Methylthio-D-ribose + Adenine | cytosol | 3.2.2.16 | IS3_RS17660 and IS3_RS17660 | -
NOS1: Nitric Oxide Synthase (Intermediate Forming) | L-arginine + H+ + NADPH + O2 -> H2O + NADP+ + N-(omega)-Hydroxyarginine | cytosol | 1.14.13.39 | IS3_RS16610 | -
NWHARGOX: N-(omega)-Hydroxyarginine,NADPH:oxygen oxidoreductase (nitric-oxide-forming) | NADPH + 2 N-(omega)-Hydroxyarginine + 2 O2 -> 2 L-citrulline + 2 H2O + H+ + NADP+ + 2 Nitric oxide | cytosol | 1.14.13.165 | IS3_RS16610 | -
P5CRyr: L-ProlineNADP+ 5-oxidoreductase | NADP+ + L-proline <-> 1-Pyrroline-5-carboxylate + 2 H+ + NADPH | cytosol | 1.5.1.2 | IS3_RS17185 | -
PRO1x: L-ProlineNAD+ 5-Oxidoreductase | NAD+ + L-proline -> 1-Pyrroline-5-carboxylate + 2 H+ + NADH | cytosol | 1.5.1.2, 1.5.99.8 | IS3_RS17185 | -
PROD2: Proline Dehydrogenase | FAD + L-proline -> 1-Pyrroline-5-carboxylate + FADH2 + H+ | cytosol | 1.5.-.-, 1.5.99.8 | IS3_RS08745 | -
PROD3: Proline dehydrogenase (trans-4-Hydroxy-L-proline) | trans-4-hydroxy-L-proline + FAD <-> L-1-Pyrroline-3-hydroxy-5-carboxylate + FADH2 + H+ | cytosol | 1.5.99.8 | IS3_RS08745 | -